Path2Models BMID000000141122: Selenocompound metabolism
Organism: Brucella canis HSK A52141
10 reactions and 12 genes.
The model assigns no subsystems; reactions are grouped by the KEGG pathway of their KEGG reaction, so a group may be only a fragment of its pathway. Arrows are two-way because the pipeline did not curate directions.

1. Hydrogen selenide:NADP+ oxidoreductase (MNXR15372_i), EC 1.8.1.2, 1.8.1.9
   2 H(+) + 3 H2O + 3 NADP(+) + hydrogen selenide <=> 5 H(+) + selenous acid + 3 NADPH  (intracellular)
   Genes: BCA52141_I0088 or BCA52141_I2788

2. R09367 (MNXR61124_i)
   H(+) + selenous acid + 4 glutathione <=> glutathione disulfide(2-) + 3 H2O + selenodiglutathione(2-)  (intracellular)

3. L-selenocysteine selenide-lyase (L-alanine-forming) (MNXR57189_i), EC 4.4.1.16
   H(+) + L-alanine zwitterion + an oxidized electron acceptor + hydrogen selenide <=> AH2 + L-selenocysteine zwitterion  (intracellular)
   Genes: BCA52141_I0227

4. ATP:selenate adenylyltransferase (MNXR55908_i), EC 2.7.7.4
   2 H(+) + selenic acid + ATP <=> 2 H(+) + diphosphate(3-) + adenosine 5'-phosphoselenate  (intracellular)
   Genes: BCA52141_I1379 or BCA52141_I1380 or MetaCyc_GJV1_873_MONOMER or MetaCyc_GJV1_874_MONOMER

5. Selenomethionine:tRNAMet ligase (AMP-forming) (MNXR59708_i), EC 6.1.1.10
   diphosphate(3-) + AMP + Sem-tRNA(Met) <=> L-selenomethionine + ATP + tRNA(Met)  (intracellular)
   Genes: BCA52141_I0140

6. Selenomethionine methanethiol-lyase (deaminating) (MNXR59707_i), EC 4.4.1.1, 4.4.1.11
   NH4(+) + 2-oxobutanoate + methylselenol <=> L-selenomethionine + H2O  (intracellular)
   Genes: BCA52141_I2065

7. 5-methyltetrahydropteroyltri-L-glutamate:L-selenohomocysteine Se-methyltransferase (MNXR61122_i), EC 2.1.1.13, 2.1.1.14
   5 H(+) + L-selenomethionine + tetrahydropteroyltri-L-glutamate(4-) <=> 5 H(+) + selenohomocysteine + 5-methyltetrahydropteroyltri-L-glutamate(4-)  (intracellular)
   Genes: BCA52141_I1388

8. Selenocystathionine L-homocysteine-lyase (deaminating) (MNXR15847_i), EC 4.4.1.8
   2 H(+) + NH4(+) + pyruvate + selenohomocysteine <=> 2 H(+) + L-selenocystathionine + H2O  (intracellular)
   Genes: BCA52141_I0545 or MetaCyc_GJV1_342_MONOMER

9. Se-methyl-L-selenocysteine methaneselenol-lyase (deaminating; pyruvate-forming) (MNXR61123_i), EC 4.4.1.16
   H2O + Se-methyl-L-selenocysteine zwitterion <=> NH4(+) + pyruvate + methylselenol  (intracellular)
   Genes: BCA52141_I0227

10. methaneselenol:NADP+ oxidoreductase (MNXR61128_i), EC 1.8.1.9
   2 H2O + 2 NADP(+) + methylselenol <=> 2 H(+) + Methylselenic acid + 2 NADPH  (intracellular)
   Genes: BCA52141_I0088 or BCA52141_I2788

Genes: BCA52141_I0088, BCA52141_I2788, BCA52141_I2065, BCA52141_I0140, BCA52141_I0227, BCA52141_I1379, BCA52141_I1380, MetaCyc_GJV1_873_MONOMER, MetaCyc_GJV1_874_MONOMER, BCA52141_I0545, MetaCyc_GJV1_342_MONOMER, BCA52141_I1388